Lactobacillus rhamnosus strain 389_LRHA (Tjmoutinho/Lactobacillus): genome-scale metabolic model of Lacticaseibacillus rhamnosus
File 47715.103.xml in the GitHub repository Tjmoutinho/Lactobacillus.

The model has 1162 reactions, 1198 metabolites and 1287 genes. Metabolites by compartment: cytosol 1093, extracellular 105.
The model file names no subsystems; reactions are grouped by the subsystem or pathway that their identifiers have in BiGG, VMH, KEGG or MetaCyc, so a group may be only a fragment of its pathway.

Subsystems (reactions, genes):
- Reactions with no subsystem: 301, 436
- Transport: 111, 255
- Exchange and demand reactions: 106, 0
- Pyrimidine metabolism: 56, 80
- Purine metabolism: 52, 80
- Glycolysis / Gluconeogenesis: 23, 64
- Glycine, serine and threonine metabolism: 21, 43
- Pentose phosphate pathway: 19, 48
- Pentose and glucuronate interconversions: 18, 33
- Galactose metabolism: 18, 60
- Amino sugar and nucleotide sugar metabolism: 16, 35
- Histidine metabolism: 15, 31
- Porphyrin and chlorophyll metabolism: 14, 6
- Arginine and proline metabolism: 13, 19
- Alanine, aspartate and glutamate metabolism: 13, 31
- Starch and sucrose metabolism: 12, 29
- Fructose and mannose metabolism: 12, 40
- Fatty acid biosynthesis: 12, 12
- Folate biosynthesis: 11, 8
- One carbon pool by folate: 11, 14
- Pantothenate and CoA biosynthesis: 10, 13
- Glycerophospholipid metabolism: 10, 18
- Pyruvate metabolism: 10, 42
- Nicotinate and nicotinamide metabolism: 10, 18
- Terpenoid backbone biosynthesis: 9, 21
- Cysteine and methionine metabolism: 9, 27
- Streptomycin biosynthesis: 8, 17
- Lysine biosynthesis: 8, 13
- Propanoate metabolism: 8, 25
- Glyoxylate and dicarboxylate metabolism: 8, 16
- Peptidoglycan biosynthesis: 7, 10
- Thiamine metabolism: 7, 16
- Naphthalene degradation: 7, 6
- Ubiquinone and other terpenoid-quinone biosynthesis: 7, 13
- Primary bile acid biosynthesis: 6, 4
- Vitamin B6 metabolism: 6, 8
- Phenylalanine, tyrosine and tryptophan biosynthesis: 6, 10
- Fatty acid elongation: 6, 2
- Inositol phosphate metabolism: 6, 15
- Anthocyanin biosynthesis: 6, 2
- Glutathione metabolism: 5, 13
- Sphingolipid metabolism: 4, 6
- Methane metabolism: 4, 17
- Atrazine degradation: 4, 4
- Retinol metabolism: 4, 6
- Carbon fixation in photosynthetic organisms: 4, 14
- Valine, leucine and isoleucine degradation: 4, 4
- Tryptophan metabolism: 4, 7
- Phenylalanine metabolism: 3, 13
- Citrate cycle (TCA cycle): 3, 6
- Glycerolipid metabolism: 3, 11
- Ascorbate and aldarate metabolism: 3, 10
- Taurine and hypotaurine metabolism: 3, 8
- Geraniol degradation: 3, 2
- Riboflavin metabolism: 3, 4
- superpathway of chorismate metabolism: 3, 1
- Chloroalkane and chloroalkene degradation: 3, 6
- Drug metabolism - cytochrome P450: 3, 4
- Butanoate metabolism: 3, 8
- Drug metabolism - other enzymes: 3, 5
- D-Glutamine and D-glutamate metabolism: 3, 6
- Limonene and pinene degradation: 2, 2
- glycerol-3-phosphate to cytochrome bo oxidase electron transfer: 2, 2
- beta-Alanine metabolism: 2, 7
- Fatty Acid Degradation: 2, 6
- Steroid biosynthesis: 2, 3
- Cyanoamino acid metabolism: 2, 3
- Arachidonic acid metabolism: 2, 2
- Ether lipid metabolism: 2, 2
- Polycyclic aromatic hydrocarbon degradation: 2, 2
- Lysine degradation: 2, 2
- D-Alanine metabolism: 2, 5
- Carotenoid biosynthesis: 2, 4
- Glycosphingolipid biosynthesis - ganglio series: 2, 4
- Benzoate degradation: 2, 2
- Zeatin biosynthesis: 2, 1
- long-chain fatty acid activation: 2, 2
- C5-Branched dibasic acid metabolism: 2, 4
- Tyrosine metabolism: 2, 9
- glycine betaine biosynthesis IV (from glycine): 2, 0
- S-adenosyl-L-methionine cycle I: 1, 2
- superpathway of purines degradation in plants: 1, 2
- superpathway of (Kdo)2-lipid A biosynthesis: 1, 1
- (aminomethyl)phosphonate degradation: 1, 2
- Phosphonate and phosphinate metabolism: 1, 2
- 2-deoxy-D-glucose 6-phosphate degradation: 1, 1
- pyruvate fermentation to opines: 1, 2
- fructan biosynthesis: 1, 4
- glycerol degradation I: 1, 4
- citrate lyase activation: 1, 2
- Clavulanic acid biosynthesis: 1, 2
- Aminobenzoate degradation: 1, 2
- Synthesis and degradation of ketone bodies: 1, 2
- Lipoic acid metabolism: 1, 2
- succinoglycan biosynthesis: 1, 3
- Selenocompound metabolism: 1, 4
- Flavone and flavonol biosynthesis: 1, 2
- rubber biosynthesis: 1, 2
- Nitrogen metabolism: 1, 2
- sophoraflavanone G biosynthesis: 1, 2
- galactitol degradation: 1, 2
- glycerol degradation V: 1, 8
- heterolactic fermentation: 1, 4
- ATP biosynthesis: 1, 14
- Lipopolysaccharide biosynthesis: 1, 2
- superpathway of methylglyoxal degradation: 1, 4
- aerobic respiration I (cytochrome c): 1, 2
- dibenzothiophene desulfurization: 1, 5
- lactose degradation II: 1, 2
- ophiobolin F biosynthesis: 1, 6
- Metabolism of xenobiotics by cytochrome P450: 1, 4
- vicianin bioactivation: 1, 2
- L-lysine biosynthesis V: 1, 2
- superpathway of cytosolic glycolysis (plants), pyruvate dehydrogenase and TCA cycle: 1, 3
- Styrene degradation: 1, 2
- sedoheptulose bisphosphate bypass: 1, 4
- Polyketide sugar unit biosynthesis: 1, 1
- pentose phosphate pathway (oxidative branch) I: 1, 2
- 2'-deoxymugineic acid phytosiderophore biosynthesis: 1, 3
- superpathway of pentose and pentitol degradation: 1, 2
- L-isoleucine degradation I: 1, 0
- enterobacterial common antigen biosynthesis: 1, 0
- L-leucine degradation I: 1, 0
- poly(ribitol phosphate) wall teichoic acid biosynthesis I (B. subtilis): 1, 0

Biomass reaction GramPositiveBiomass auto biomass: 41.2914 ATP + 0.00793966 NAD + 0.00793966 NADP + 0.00793966 CoA + 0.00793966 FAD + 0.00793966 Pyridoxal phosphate + 0.00793966 S-Adenosyl-L-methionine + 0.261005 L-Glutamate + 0.00793966 Heme + 0.00793966 Mn2+ + 0.409331 Glycine + 0.00793966 Zn2+ + 0.267561 L-Alanine + 0.0424026 GTP + 0.323695 L-Lysine + 0.148326 L-Aspartate + 0.00793966 GSH + 0.00793966 Sulfate + 0.193398 L-Arginine + 0.0261242 CTP + 0.261005 L-Glutamine + 0.216753 L-Serine + 0.00793966 TPP + 0.00793966 Cu2+ + 0.113498 L-Methionine + 0.0282247 UTP + 0.00793966 Ca2+ + 0.0544956 L-Tryptophan + 0.176189 L-Phenylalanine + 41.257 H+ + 0.11104 L-Tyrosine + 0.056954 L-Cysteine + 0.00793966 Tetrahydrofolate + 0.00793966 Cl- + 0.34746 L-Leucine + 0.0141492 dATP + 0.00793966 Putrescine + 0.0819482 L-Histidine + 0.161028 L-Proline + 0.148326 L-Asparagine + 0.00793966 Co2+ + 0.307716 L-Valine + 0.186842 L-Threonine + 0.00793966 Calomide + 0.00793966 10-Formyltetrahydrofolate + 0.00793966 K+ + 0.00793966 Riboflavin + 0.0127249 dGTP + 0.00793966 Mg + 0.00793966 Spermidine + 0.270429 L-Isoleucine + 0.00793966 5-Methyltetrahydrofolate + 0.0127249 dCTP + 0.0141492 TTP + 0.00793966 Siroheme + 0.00180606 Bactoprenyl diphosphate + 0.00793966 Fe2+ + 0.00793966 fe3 + 0.00180606 tcam + 0.00793966 ACP + 0.00793966 2-Demethylmenaquinone 8 + 0.00793966 Menaquinone 8 + 0.00858713 phosphatidylethanolamine dioctadecanoyl + 0.00858713 Phosphatidylglycerol dioctadecanoyl + 0.00793966 Ubiquinone-8 + 0.00180606 Peptidoglycan polymer (n subunits) + 0.00180606 glycerol teichoic acid (n=45), linked, unsubstituted + 0.00180606 glycerol teichoic acid (n=45), linked, D-ala substituted + 0.00180606 glycerol teichoic acid (n=45), linked, glucose substituted + 0.00858713 Diisoheptadecanoylphosphatidylethanolamine + 0.00858713 Dianteisoheptadecanoylphosphatidylethanolamine + 0.00858713 Diisoheptadecanoylphosphatidylglycerol + 0.00858713 Dianteisoheptadecanoylphosphatidylglycerol + 0.00180606 Stearoyllipoteichoic acid (n=24), linked, unsubstituted + 0.00180606 Isoheptadecanoyllipoteichoic acid (n=24), linked, unsubstituted + 0.00180606 Anteisoheptadecanoyllipoteichoic acid (n=24), linked, unsubstituted + 0.00180606 Stearoyllipoteichoic acid (n=24), linked, glucose substituted + 0.00180606 Isoheptadecanoyllipoteichoic acid (n=24), linked, glucose substituted + 0.00180606 Anteisoheptadecanoyllipoteichoic acid (n=24), linked, glucose substituted + 0.00180606 Stearoyllipoteichoic acid (n=24), linked, N-acetyl-D-glucosamine + 0.00180606 Isoheptadecanoyllipoteichoic acid (n=24), linked, N-acetyl-D-glucosamine + 0.00180606 Anteisoheptadecanoyllipoteichoic acid (n=24), linked, N-acetyl-D-glucosamine + 0.00180606 Stearoyllipoteichoic acid (n=24), linked, D-alanine substituted + 0.00180606 Isoheptadecanoyllipoteichoic acid (n=24), linked, D-alanine substituted + 0.00180606 Anteisoheptadecanoyllipoteichoic acid (n=24), linked, D-alanine substituted + 0.00858713 Stearoylcardiolipin (B. subtilis) + 0.00858713 Isoheptadecanoylcardiolipin (B. subtilis) + 0.00858713 Anteisoheptadecanoylcardiolipin (B. subtilis) + Protein biosynthesis + DNA replication + RNA transcription => 45.354 H2O + 41.257 ADP + 41.2491 Phosphate + 0.184894 PPi + 0.00793966 Dimethylbenzimidazole + 0.00793966 Cobinamide + Biomass + 0.00793966 apo-ACP + 0.00722423 Peptidoglycan polymer (n-1 subunits)